One subsystem of reduced_model_S7 (LewisLabUCSD/iCHO3K), a genome-scale metabolic model of an organism or community that the file does not name: 807 reactions and 166 genes (part 5 of 5).

665. Butyrate transport via proton symport, reversible
   proton [extracellular space] + butyrate (n-c4:0) [extracellular space] <-> proton [cytosol] + butyrate (n-c4:0) [cytosol]
   Genes: Slc16a1

666. Major Facilitator(MFS) TCDB:2.A.1.13.1
   butyrate (n-c4:0) [cytosol] + pyruvate [extracellular space] <-> pyruvate [cytosol] + butyrate (n-c4:0) [extracellular space]
   Genes: Slc16a1

667. 2-oxoglutarate/Butyrate extracellular transport
   2-oxoglutarate [extracellular space] + butyrate (n-c4:0) [cytosol] <-> 2-oxoglutarate [cytosol] + butyrate (n-c4:0) [extracellular space]
   Genes: Slc16a1

668. 2-oxoglutarate/Formate extracellular transport
   formate [cytosol] + 2-oxoglutarate [extracellular space] <-> 2-oxoglutarate [cytosol] + formate [extracellular space]
   Genes: Slc16a1

669. 2-oxoglutarate/Propionate extracellular transport
   2-oxoglutarate [extracellular space] + propionate (n-c3:0) [cytosol] <-> 2-oxoglutarate [cytosol] + propionate (n-c3:0) [extracellular space]
   Genes: Slc16a1

670. 2-oxoglutarate/Lactate extracellular transport
   (s)-lactate [cytosol] + 2-oxoglutarate [extracellular space] <-> 2-oxoglutarate [cytosol] + (s)-lactate [extracellular space]
   Genes: Slc16a1

671. 2-oxoglutarate/retinoate extracellular transport
   2-oxoglutarate [extracellular space] + retinoate [cytosol] <-> 2-oxoglutarate [cytosol] + retinoate [extracellular space]
   Genes: Slc16a1

672. Major Facilitator(MFS) TCDB:2.A.1.13.1
   retinoate [cytosol] + pyruvate [extracellular space] <-> pyruvate [cytosol] + retinoate [extracellular space]
   Genes: Slc16a1

673. Major Facilitator (Mfs) Tcdb:2.A.1.13.1
   formate [cytosol] + pyruvate [extracellular space] <-> pyruvate [cytosol] + formate [extracellular space]
   Genes: Slc16a1

674. Formate/Propionate extracellular transport
   formate [extracellular space] + propionate (n-c3:0) [cytosol] <-> formate [cytosol] + propionate (n-c3:0) [extracellular space]
   Genes: Slc16a1

675. Formate/Lactate extracellular transport
   (s)-lactate [cytosol] + formate [extracellular space] <-> formate [cytosol] + (s)-lactate [extracellular space]
   Genes: Slc16a1

676. Formate/Butyrate extracellular transport
   butyrate (n-c4:0) [cytosol] + formate [extracellular space] <-> formate [cytosol] + butyrate (n-c4:0) [extracellular space]
   Genes: Slc16a1

677. Major Facilitator(MFS) TCDB:2.A.1.13.1
   butyrate (n-c4:0) [cytosol] + propionate (n-c3:0) [extracellular space] <-> butyrate (n-c4:0) [extracellular space] + propionate (n-c3:0) [cytosol]
   Genes: Slc16a1

678. Butyrate/Acetoacetate extracellular transport
   (s)-lactate [extracellular space] + butyrate (n-c4:0) [cytosol] <-> (s)-lactate [cytosol] + butyrate (n-c4:0) [extracellular space]
   Genes: Slc16a1

679. Butyrate/retinoate extracellular transport
   butyrate (n-c4:0) [extracellular space] + retinoate [cytosol] <-> butyrate (n-c4:0) [cytosol] + retinoate [extracellular space]
   Genes: Slc16a1

680. Butyrate/3-hydroxybutyrate extracellular transport
   (r)-3-hydroxybutanoate [cytosol] + butyrate (n-c4:0) [extracellular space] <-> (r)-3-hydroxybutanoate [extracellular space] + butyrate (n-c4:0) [cytosol]
   Genes: Slc16a1

681. 3-hydroxybutyrate/lactate extracellular transport
   (s)-lactate [extracellular space] + (r)-3-hydroxybutanoate [cytosol] <-> (s)-lactate [cytosol] + (r)-3-hydroxybutanoate [extracellular space]
   Genes: Slc16a1

682. 3-hydroxybutyrate/retinoate extracellular transport
   (r)-3-hydroxybutanoate [cytosol] + retinoate [extracellular space] <-> (r)-3-hydroxybutanoate [extracellular space] + retinoate [cytosol]
   Genes: Slc16a1

683. Formate/retinoate extracellular transport
   formate [extracellular space] + retinoate [cytosol] <-> formate [cytosol] + retinoate [extracellular space]
   Genes: Slc16a1

684. Major Facilitator(MFS) TCDB:2.A.1.13.1
   retinoate [cytosol] + propionate (n-c3:0) [extracellular space] <-> propionate (n-c3:0) [cytosol] + retinoate [extracellular space]
   Genes: Slc16a1

685. Major Facilitator(MFS) TCDB:2.A.1.13.1
   propionate (n-c3:0) [cytosol] + pyruvate [extracellular space] <-> pyruvate [cytosol] + propionate (n-c3:0) [extracellular space]
   Genes: Slc16a1

686. Major Facilitator(MFS) TCDB:2.A.1.13.1
   (s)-lactate [cytosol] + propionate (n-c3:0) [extracellular space] <-> (s)-lactate [extracellular space] + propionate (n-c3:0) [cytosol]
   Genes: Slc16a1

687. L-lactate reversible transport via proton symport
   proton [extracellular space] + (s)-lactate [extracellular space] <-> proton [cytosol] + (s)-lactate [cytosol]
   Genes: Slc16a7 or Slc16a8 or Slc16a1 or Slc16a3 or Bsg

688. Major Facilitator(MFS) TCDB:2.A.1.13.1
   (s)-lactate [cytosol] + pyruvate [extracellular space] <-> pyruvate [cytosol] + (s)-lactate [extracellular space]
   Genes: Slc16a1

689. Lactate/retinoate extracellular transport
   (s)-lactate [extracellular space] + retinoate [cytosol] <-> (s)-lactate [cytosol] + retinoate [extracellular space]
   Genes: Slc16a1

690. transport of ubiquinol into lymph
   ubiquinol-10 [cytosol] <-> ubiquinol-10 [extracellular space]

691. Organic anion transporter 5 Utilized transport
   prostaglandin e3 [extracellular space] <-> prostaglandin e3 [cytosol]
   Genes: LOC100758921

692. ribose transport via diffusion
   d-ribose [extracellular space] <-> d-ribose [cytosol]

693. Export Mediated by ATP Binding Cassette (ABC) Transporters
   atp c10h12n5o13p3 [cytosol] + h2o [cytosol] + sphingosine 1-phosphate [cytosol] -> proton [cytosol] + phosphate [cytosol] + adp c10h12n5o10p2 [cytosol] + sphingosine 1-phosphate [extracellular space]
   Genes: Abcc1 or Abca1

694. sphingosine-1-phosphate transport
   sphingosine 1-phosphate [cytosol] <-> sphingosine 1-phosphate [extracellular space]
   Genes: Spns1 or Spns2 or Spns3

695. SameRxns050
   hypothiocyanite [cytosol] <-> hypothiocyanite [extracellular space]

696. SameRxns069
   hypochlorous acid [cytosol] <-> hypochlorous acid [extracellular space]

697. SameRxns117
   alloxan [cytosol] <-> alloxan [extracellular space]

698. D-tagatose uptake via diffusion
   d-tagatose [extracellular space] -> d-tagatose [cytosol]

699. transport of taurine into the intestinal cells by beta transport system
   taurine c2h7no3s [extracellular space] + 2 sodium [extracellular space] + chloride [extracellular space] -> 2 sodium [cytosol] + chloride [cytosol] + taurine c2h7no3s [cytosol]
   Genes: Slc6a6

700. taurine transport (sodium symport) (2:1)
   taurine c2h7no3s [extracellular space] + 2 sodium [extracellular space] <-> 2 sodium [cytosol] + taurine c2h7no3s [cytosol]
   Genes: Slc6a6

701. Transport of 7Z, 10Z-Hexadecadienoic Acid into Extracellular Space
   atp c10h12n5o13p3 [cytosol] + h2o [cytosol] + 7z,10z-hexadecadienoic acid [cytosol] -> proton [cytosol] + phosphate [cytosol] + adp c10h12n5o10p2 [cytosol] + 7z,10z-hexadecadienoic acid [extracellular space]

702. thymidine transport (1:2 Na/Thymd cotransport)
   2 sodium [extracellular space] + thymidine c10h14n2o5 [extracellular space] -> 2 sodium [cytosol] + thymidine c10h14n2o5 [cytosol]
   Genes: LOC100758335

703. thymd transport
   thymidine c10h14n2o5 [extracellular space] <-> thymidine c10h14n2o5 [cytosol]
   Genes: Slc29a2 or LOC100754792

704. thymine reversible transport via facilated diffusion
   thymine c5h6n2o2 [extracellular space] <-> thymine c5h6n2o2 [cytosol]
   Genes: Slc29a2 or LOC100754792

705. T4 transport via bicarbonate countertransport
   bicarbonate [cytosol] + l-thyroxine [extracellular space] <-> bicarbonate [extracellular space] + l-thyroxine [cytosol]
   Genes: LOC100771487 or LOC100771780 or Slco1b3 or Slco1c1 or Slco2b1 or Slco4a1

706. Cholic acid 3-sulfate transport via bicarbonate countertransport
   bicarbonate [cytosol] + cholic acid 3-sulfate [extracellular space] <-> bicarbonate [extracellular space] + cholic acid 3-sulfate [cytosol]
   Genes: Slco1b3

707. Cholic acid 3-sulfate ABC bile acid transporter
   atp c10h12n5o13p3 [cytosol] + h2o [cytosol] + cholic acid 3-sulfate [cytosol] -> proton [cytosol] + phosphate [cytosol] + adp c10h12n5o10p2 [cytosol] + cholic acid 3-sulfate [extracellular space]
   Genes: Abcc3 or Abcc4 or Abcc2 or Abcg2

708. Deoxycholic acid 3-sulfate transport via bicarbonate countertransport
   bicarbonate [cytosol] + deoxycholic acid 3-sulfate [extracellular space] <-> bicarbonate [extracellular space] + deoxycholic acid 3-sulfate [cytosol]
   Genes: Slco1b3

709. Deoxycholic acid 3-sulfate ABC bile acid transporter
   atp c10h12n5o13p3 [cytosol] + h2o [cytosol] + deoxycholic acid 3-sulfate [cytosol] -> proton [cytosol] + phosphate [cytosol] + adp c10h12n5o10p2 [cytosol] + deoxycholic acid 3-sulfate [extracellular space]
   Genes: Abcc3 or Abcc4 or Abcc2 or Abcg2

710. estradiol glucuronide transport via bicarbonate countertransport
   bicarbonate [cytosol] + 17beta-estradiol 3-glucosiduronic acid [extracellular space] <-> bicarbonate [extracellular space] + 17beta-estradiol 3-glucosiduronic acid [cytosol]
   Genes: Slco1b3 or Slco4a1 or Slco1c1

711. 17-beta-D-glucuronide transport (ATP-dependent)
   atp c10h12n5o13p3 [cytosol] + h2o [cytosol] + 17beta-estradiol 3-glucosiduronic acid [cytosol] -> proton [cytosol] + phosphate [cytosol] + adp c10h12n5o10p2 [cytosol] + 17beta-estradiol 3-glucosiduronic acid [extracellular space]
   Genes: Abcc4 or Abcc1 or Abcc2 or Abcc3

712. estrone 3-sulfate transport via bicarbonate countertransport
   bicarbonate [cytosol] + estrone 3-sulfate [extracellular space] <-> bicarbonate [extracellular space] + estrone 3-sulfate [cytosol]
   Genes: LOC100771487 or Slco1b3 or LOC100771780 or Slco4c1 or Slco2b1 or Slco1c1 or Slco3a1 or Slco4a1

713. Estrone sulfate compound transport
   atp c10h12n5o13p3 [cytosol] + h2o [cytosol] + estrone 3-sulfate [cytosol] -> proton [cytosol] + phosphate [cytosol] + adp c10h12n5o10p2 [cytosol] + estrone 3-sulfate [extracellular space]
   Genes: LOC100773221

714. Glycocholic acid 3-sulfate transport via bicarbonate countertransport
   bicarbonate [cytosol] + glycocholic acid 3-sulfate [extracellular space] <-> bicarbonate [extracellular space] + glycocholic acid 3-sulfate [cytosol]
   Genes: Slco1b3

715. Glycocholic acid 3-sulfate ABC bile acid transporter
   atp c10h12n5o13p3 [cytosol] + h2o [cytosol] + glycocholic acid 3-sulfate [cytosol] -> proton [cytosol] + phosphate [cytosol] + adp c10h12n5o10p2 [cytosol] + glycocholic acid 3-sulfate [extracellular space]
   Genes: Abcc3 or Abcc4 or Abcc2 or Abcg2

716. Glycochenodeoxycholic acid 3-sulfate via bicarbonate countertransport
   bicarbonate [cytosol] + glycochenodeoxycholic acid 3-sulfate [extracellular space] <-> bicarbonate [extracellular space] + glycochenodeoxycholic acid 3-sulfate [cytosol]
   Genes: Slco1b3

717. Glycochenodeoxycholic acid 3-sulfate ABC bile acid transporter
   atp c10h12n5o13p3 [cytosol] + h2o [cytosol] + glycochenodeoxycholic acid 3-sulfate [cytosol] -> proton [cytosol] + phosphate [cytosol] + adp c10h12n5o10p2 [cytosol] + glycochenodeoxycholic acid 3-sulfate [extracellular space]
   Genes: Abcc3 or Abcc4 or Abcc2 or Abcg2

718. Glycodeoxycholic acid 3-sulfate via bicarbonate countertransport
   bicarbonate [cytosol] + glycodeoxycholic acid 3-sulfate [extracellular space] <-> bicarbonate [extracellular space] + glycodeoxycholic acid 3-sulfate [cytosol]
   Genes: Slco1b3

719. Glycodeoxycholic acid 3-sulfate ABC bile acid transporter
   atp c10h12n5o13p3 [cytosol] + h2o [cytosol] + glycodeoxycholic acid 3-sulfate [cytosol] -> proton [cytosol] + phosphate [cytosol] + adp c10h12n5o10p2 [cytosol] + glycodeoxycholic acid 3-sulfate [extracellular space]
   Genes: Abcc3 or Abcc4 or Abcc2 or Abcg2

720. Glycoursodeoxycholic acid 3-sulfate via bicarbonate countertransport
   bicarbonate [cytosol] + glycoursodeoxycholic acid 3-sulfate [extracellular space] <-> bicarbonate [extracellular space] + glycoursodeoxycholic acid 3-sulfate [cytosol]
   Genes: Slco1b3

721. Glycoursodeoxycholic acid 3-sulfate ABC bile acid transporter
   atp c10h12n5o13p3 [cytosol] + h2o [cytosol] + glycoursodeoxycholic acid 3-sulfate [cytosol] -> proton [cytosol] + phosphate [cytosol] + adp c10h12n5o10p2 [cytosol] + glycoursodeoxycholic acid 3-sulfate [extracellular space]
   Genes: Abcc3 or Abcc4 or Abcc2 or Abcg2

722. Lithocholic acid 3-sulfate transport via bicarbonate countertransport
   bicarbonate [cytosol] + lithocholic acid 3-sulfate [extracellular space] <-> bicarbonate [extracellular space] + lithocholic acid 3-sulfate [cytosol]
   Genes: Slco1b3

723. prostaglandin transport via bicarbonate countertransport
   bicarbonate [cytosol] + prostaglandin e1 [extracellular space] <-> bicarbonate [extracellular space] + prostaglandin e1 [cytosol]
   Genes: Slco3a1 or Slco2a1

724. prostaglandin transport via bicarbonate countertransport
   bicarbonate [cytosol] + prostaglandin e2 [extracellular space] <-> bicarbonate [extracellular space] + prostaglandin e2 [cytosol]
   Genes: LOC100771487 or LOC100771780 or Slco1b3 or Slco4a1 or Slco2b1 or Slco3a1 or Slco2a1

725. Taurocholic acid 3-sulfate transport via bicarbonate countertransport
   bicarbonate [cytosol] + taurocholic acid 3-sulfate [extracellular space] <-> bicarbonate [extracellular space] + taurocholic acid 3-sulfate [cytosol]
   Genes: Slco1b3

726. Taurochenodeoxycholic acid 3-sulfate transport via bicarbonate countertransport
   bicarbonate [cytosol] + taurochenodeoxycholic acid 3-sulfate [extracellular space] <-> bicarbonate [extracellular space] + taurochenodeoxycholic acid 3-sulfate [cytosol]
   Genes: Slco1b3

727. taurocholate transport via bicarbonate countertransport
   bicarbonate [cytosol] + taurocholic acid c26h45no7s [extracellular space] <-> bicarbonate [extracellular space] + taurocholic acid c26h45no7s [cytosol]
   Genes: LOC100771487 or LOC100771780 or Slco1b3 or Slco2b1 or Slco4a1

728. Taurodeoxycholic acid 3-sulfate transport via bicarbonate countertransport
   bicarbonate [cytosol] + taurodeoxycholic acid 3-sulfate [extracellular space] <-> bicarbonate [extracellular space] + taurodeoxycholic acid 3-sulfate [cytosol]
   Genes: Slco1b3

729. T3 transport via bicarbonate countertransport
   bicarbonate [cytosol] + triiodothyronine [extracellular space] <-> bicarbonate [extracellular space] + triiodothyronine [cytosol]
   Genes: LOC100771487 or LOC100771780 or Slco1b3 or Slco4a1 or Slco4c1 or Slco1c1

730. Tauroursodeoxycholic acid 3-sulfate transport via bicarbonate countertransport
   bicarbonate [cytosol] + tauroursodeoxycholic acid 3-sulfate [extracellular space] <-> bicarbonate [extracellular space] + tauroursodeoxycholic acid 3-sulfate [cytosol]
   Genes: Slco1b3

731. Ursodeoxycholic acid 3-sulfate transport via bicarbonate countertransport
   bicarbonate [cytosol] + ursodeoxycholic acid 3-sulfate [extracellular space] <-> bicarbonate [extracellular space] + ursodeoxycholic acid 3-sulfate [cytosol]
   Genes: Slco1b3

732. Resistance-Nodulation-Cell Division (RND) TCDB:2.A.60.1.14
   bicarbonate [cytosol] + glutathionyl-leuc4 [cytosol] + ursodeoxycholate [extracellular space] <-> bicarbonate [extracellular space] + glutathionyl-leuc4 [extracellular space] + ursodeoxycholate [cytosol]
   Genes: LOC100771780

733. Transport of Bile Acid, Ursodeoxycholate, Active Transport
   atp c10h12n5o13p3 [cytosol] + h2o [cytosol] + ursodeoxycholate [cytosol] -> proton [cytosol] + phosphate [cytosol] + adp c10h12n5o10p2 [cytosol] + ursodeoxycholate [extracellular space]
   Genes: Abcc3 or Abcb11 or Abcc2 or Abcc4

734. Ursodeoxycholic acid transport via sodium cotransport
   2 sodium [extracellular space] + ursodeoxycholate [extracellular space] -> 2 sodium [cytosol] + ursodeoxycholate [cytosol]
   Genes: Slc10a1 or Slc10a2

735. Resistance-Nodulation-Cell Division (RND) TCDB:2.A.60.1.14
   bicarbonate [cytosol] + ursodeoxycholate [extracellular space] + s-glutathionyl-2-4-dinitrobenzene [cytosol] <-> bicarbonate [extracellular space] + ursodeoxycholate [cytosol] + s-glutathionyl-2-4-dinitrobenzene [extracellular space]
   Genes: LOC100771780

736. Resistance-Nodulation-Cell Division (RND) TCDB:2.A.60.1.14
   bicarbonate [cytosol] + s-glutathionyl-ethacrynic-acid [cytosol] + ursodeoxycholate [extracellular space] <-> bicarbonate [extracellular space] + s-glutathionyl-ethacrynic-acid [extracellular space] + ursodeoxycholate [cytosol]
   Genes: LOC100771780

737. Ursodeoxycholic acid 3-sulfate ABC bile acid transporter
   atp c10h12n5o13p3 [cytosol] + h2o [cytosol] + ursodeoxycholic acid 3-sulfate [cytosol] -> proton [cytosol] + phosphate [cytosol] + adp c10h12n5o10p2 [cytosol] + ursodeoxycholic acid 3-sulfate [extracellular space]
   Genes: Abcc3 or Abcc4 or Abcc2 or Abcg2

738. Tauroursodeoxycholic acid 3-sulfate ABC bile acid transporter
   atp c10h12n5o13p3 [cytosol] + h2o [cytosol] + tauroursodeoxycholic acid 3-sulfate [cytosol] -> proton [cytosol] + phosphate [cytosol] + adp c10h12n5o10p2 [cytosol] + tauroursodeoxycholic acid 3-sulfate [extracellular space]
   Genes: Abcc3 or Abcc4 or Abcc2 or Abcg2

739. Taurodeoxycholic acid 3-sulfate ABC bile acid transporter
   atp c10h12n5o13p3 [cytosol] + h2o [cytosol] + taurodeoxycholic acid 3-sulfate [cytosol] -> proton [cytosol] + phosphate [cytosol] + adp c10h12n5o10p2 [cytosol] + taurodeoxycholic acid 3-sulfate [extracellular space]
   Genes: Abcc3 or Abcc4 or Abcc2 or Abcg2

740. Taurochenodeoxycholic acid 3-sulfate ABC bile acid transporter
   atp c10h12n5o13p3 [cytosol] + h2o [cytosol] + taurochenodeoxycholic acid 3-sulfate [cytosol] -> proton [cytosol] + phosphate [cytosol] + adp c10h12n5o10p2 [cytosol] + taurochenodeoxycholic acid 3-sulfate [extracellular space]
   Genes: Abcc3 or Abcc4 or Abcc2 or Abcg2

741. Taurocholic acid 3-sulfate ABC bile acid transporter
   atp c10h12n5o13p3 [cytosol] + h2o [cytosol] + taurocholic acid 3-sulfate [cytosol] -> proton [cytosol] + phosphate [cytosol] + adp c10h12n5o10p2 [cytosol] + taurocholic acid 3-sulfate [extracellular space]
   Genes: Abcc3 or Abcc4 or Abcc2 or Abcg2

742. prostaglandine E2 transport (ATP-dependent)
   atp c10h12n5o13p3 [cytosol] + h2o [cytosol] + prostaglandin e2 [cytosol] -> proton [cytosol] + phosphate [cytosol] + adp c10h12n5o10p2 [cytosol] + prostaglandin e2 [extracellular space]
   Genes: Abcc4

743. prostaglandine E1 transport (ATP-dependent)
   atp c10h12n5o13p3 [cytosol] + h2o [cytosol] + prostaglandin e1 [cytosol] -> proton [cytosol] + phosphate [cytosol] + adp c10h12n5o10p2 [cytosol] + prostaglandin e1 [extracellular space]
   Genes: Abcc4

744. Lithocholic acid 3-sulfate ABC bile acid transporter
   atp c10h12n5o13p3 [cytosol] + h2o [cytosol] + lithocholic acid 3-sulfate [cytosol] -> proton [cytosol] + phosphate [cytosol] + adp c10h12n5o10p2 [cytosol] + lithocholic acid 3-sulfate [extracellular space]
   Genes: Abcc3 or Abcc4 or Abcc2 or Abcg2

745. uracil transport via facilated diffusion
   uracil [extracellular space] <-> uracil [cytosol]
   Genes: Slc29a2 or LOC100754792

746. Urea transport via facilitate diffusion
   urea ch4n2o [extracellular space] <-> urea ch4n2o [cytosol]
   Genes: LOC100773795 or LOC100774089 or Slc5a5 or Slc5a1 or Aqp8 or Aqp9 or Aqp10 or Aqp7 or Aqp3 or LOC113833667

747. uridine facilated transport in cytosol
   uridine [extracellular space] <-> uridine [cytosol]
   Genes: Slc29a2 or LOC100754792

748. uridine transport in via sodium symport (1:2)
   2 sodium [extracellular space] + uridine [extracellular space] -> 2 sodium [cytosol] + uridine [cytosol]
   Genes: LOC100758335

749. Vitamin D3 uptake
   calciol; (+)-vitamin d3 [extracellular space] -> calciol; (+)-vitamin d3 [cytosol]
   Genes: Got2 or Cd36

750. Transport of 5Beta-Cholestane-3Alpha, 7Alpha, 26-Triol, Active Transport
   atp c10h12n5o13p3 [cytosol] + h2o [cytosol] + 3alpha,7alpha,26-trihydroxy-5beta-cholestane [cytosol] -> proton [cytosol] + phosphate [cytosol] + adp c10h12n5o10p2 [cytosol] + 5beta-cholestane-3alpha,7alpha,26-triol [extracellular space]
   Genes: Abcb11 or Abcc3 or Abcc2

751. Transport of 1-Gamma-Linolenoyl-Cholesterol, Cholesterol-Ester (18:3, Delta 6, 9, 12)
   1-gamma-linolenoyl-cholesterol, cholesterol-ester (18:3, delta 6, 9, 12) [extracellular space] <-> 1-gamma-linolenoyl-cholesterol, cholesterol-ester (18:3, delta 6, 9, 12) [cytosol]

752. Transport of 1-Timnodnoyl-Cholesterol, Cholesterol-Ester (20:5, Delta 5, 8, 11, 14, 17)
   1-timnodnoyl-cholesterol, cholesterol-ester (20:5, delta 5,8,11,14,17) [extracellular space] <-> 1-timnodnoyl-cholesterol, cholesterol-ester (20:5, delta 5,8,11,14,17) [cytosol]

753. Transport of Cholesteryl Docosahexanoate, Cholesterol-Ester (22:6, Delta 4, 7, 10, 13, 16, 19)
   cholesteryl docosahexanoate, cholesterol-ester (22:6, delta 4,7,10,13,16,19) [extracellular space] <-> cholesteryl docosahexanoate, cholesterol-ester (22:6, delta 4,7,10,13,16,19) [cytosol]

754. cholesterol ester transporter
   cholesterol ester [extracellular space] <-> cholesterol ester [cytosol]

755. ApoA1 vesicular transport
   apoa1 [cytosol] <-> apoa1 [extracellular space]

756. ATP-binding Cassette (ABC) TCDB:3.A.1.208.9
   h2o [endoplasmic reticulum] + atp c10h12n5o13p3 [endoplasmic reticulum] + bilirubin beta-diglucuronide [endoplasmic reticulum] -> proton [endoplasmic reticulum] + adp c10h12n5o10p2 [endoplasmic reticulum] + phosphate [endoplasmic reticulum] + bilirubin beta-diglucuronide [extracellular space]
   Genes: Abcc3

757. Vesicular transport
   h2o [peroxisome] + atp c10h12n5o13p3 [peroxisome] + taurocholic acid c26h45no7s [peroxisome] -> proton [peroxisome] + adp c10h12n5o10p2 [peroxisome] + phosphate [peroxisome] + taurocholic acid c26h45no7s [extracellular space]

758. Vesicular transport
   h2o [peroxisome] + atp c10h12n5o13p3 [peroxisome] + taurochenodeoxycholate [peroxisome] -> proton [peroxisome] + adp c10h12n5o10p2 [peroxisome] + phosphate [peroxisome] + taurochenodeoxycholate [extracellular space]

759. Glycoside-Pentoside-Hexuronide (GPH):Cation Symporter TCDB:2.A.28.1.1
   2 sodium [extracellular space] + taurochenodeoxycholate [extracellular space] -> 2 sodium [cytosol] + taurochenodeoxycholate [cytosol]
   Genes: Slc10a1

760. ATP-binding Cassette (ABC) TCDB:3.A.1.211.1
   atp c10h12n5o13p3 [cytosol] + h2o [cytosol] + gm4-pool [cytosol] -> proton [cytosol] + phosphate [cytosol] + adp c10h12n5o10p2 [cytosol] + gm4-pool [extracellular space]
   Genes: Abca1

761. ATP-binding Cassette (ABC) TCDB:3.A.1.208.15
   atp c10h12n5o13p3 [cytosol] + h2o [cytosol] + reduced glutathione [cytosol] -> proton [cytosol] + phosphate [cytosol] + adp c10h12n5o10p2 [cytosol] + reduced glutathione [extracellular space]
   Genes: Abcc5

762. ATP-binding Cassette (ABC) TCDB:3.A.1.208.15
   atp c10h12n5o13p3 [cytosol] + h2o [cytosol] + glutathionyl-leuc4 [cytosol] -> proton [cytosol] + phosphate [cytosol] + adp c10h12n5o10p2 [cytosol] + glutathionyl-leuc4 [extracellular space]
   Genes: Abcc5

763. ATP-binding Cassette (ABC) TCDB:3.A.1.208.15
   atp c10h12n5o13p3 [cytosol] + h2o [cytosol] + s-glutathionyl-2-4-dinitrobenzene [cytosol] -> proton [cytosol] + phosphate [cytosol] + adp c10h12n5o10p2 [cytosol] + s-glutathionyl-2-4-dinitrobenzene [extracellular space]
   Genes: Abcc5

764. ATP-binding Cassette (ABC) TCDB:3.A.1.208.15
   atp c10h12n5o13p3 [cytosol] + h2o [cytosol] + s-glutathionyl-ethacrynic-acid [cytosol] -> proton [cytosol] + phosphate [cytosol] + adp c10h12n5o10p2 [cytosol] + s-glutathionyl-ethacrynic-acid [extracellular space]
   Genes: Abcc5

765. ATP-binding Cassette (ABC) TCDB:3.A.1.208.7
   atp c10h12n5o13p3 [cytosol] + h2o [cytosol] + urate c5h4n4o3 [cytosol] -> proton [cytosol] + phosphate [cytosol] + adp c10h12n5o10p2 [cytosol] + urate c5h4n4o3 [extracellular space]
   Genes: Abcc4

766. Neurotransmitter:Sodium Symporter (Nss) Tcdb:2.A.22.3.3
   taurine c2h7no3s [extracellular space] + sodium [extracellular space] + chloride [extracellular space] -> sodium [cytosol] + chloride [cytosol] + taurine c2h7no3s [cytosol]
   Genes: Slc6a6

767. Organic anion transporter 5 Utilized transport
   leukotriene c4 er [extracellular space] <-> leukotriene c4 er [cytosol]
   Genes: LOC100758921

768. Organic anion transporter 5 Utilized transport
   dehydroepiandrosterone sulfate [extracellular space] <-> dehydroepiandrosterone sulfate [cytosol]
   Genes: LOC100758921

769. HMR 8023
   peptidyl-l-lysine [cytosol] <-> peptidyl-l-lysine [extracellular space]

770. Transport of 7, 10, 13-Hexadecatrienoic Acid into Extracellular Space
   atp c10h12n5o13p3 [cytosol] + h2o [cytosol] + (z,z,z)-7,10,13-hexadecatrienoic acid [cytosol] -> proton [cytosol] + phosphate [cytosol] + adp c10h12n5o10p2 [cytosol] + (z,z,z)-7,10,13-hexadecatrienoic acid [extracellular space]

771. Transport of Trans-Delta-2-Heptadecanoic Acid, Extracellular
   atp c10h12n5o13p3 [cytosol] + h2o [cytosol] + trans-delta-2-heptadecanoic acid [cytosol] -> proton [cytosol] + phosphate [cytosol] + adp c10h12n5o10p2 [cytosol] + trans-delta-2-heptadecanoic acid [extracellular space]

772. Transport of Trans, Cis, Cis-2, 11, 14-Eicosatrienoic Acid
   atp c10h12n5o13p3 [cytosol] + h2o [cytosol] + trans,cis,cis-2,11,14-eicosatrienoic acid [cytosol] -> proton [cytosol] + phosphate [cytosol] + adp c10h12n5o10p2 [cytosol] + trans,cis,cis-2,11,14-eicosatrienoic acid [extracellular space]

773. Ganglioside Ga1 (Asialo Gm1) Endocytosis
   gibberellin a1(1-) [extracellular space] -> gibberellin a1(1-) [lysosome]

774. 12-Dehydrocholic acid ABC bile acid transporter
   atp c10h12n5o13p3 [cytosol] + h2o [cytosol] + 12-dehydrocholic acid; 12-oxodeoxycholic acid; 12oxo-3alpha,7alpha-dihydroxy-5beta-cholan-24-oic acid [cytosol] -> proton [cytosol] + phosphate [cytosol] + adp c10h12n5o10p2 [cytosol] + 12-dehydrocholic acid; 12-oxodeoxycholic acid; 12oxo-3alpha,7alpha-dihydroxy-5beta-cholan-24-oic acid [extracellular space]
   Genes: Abcc3 or Abcb11 or Abcc2 or Abcc4

775. 12-Dehydrocholic acid transport via sodium cotransport
   12-dehydrocholic acid; 12-oxodeoxycholic acid; 12oxo-3alpha,7alpha-dihydroxy-5beta-cholan-24-oic acid [extracellular space] + 2 sodium [extracellular space] -> 12-dehydrocholic acid; 12-oxodeoxycholic acid; 12oxo-3alpha,7alpha-dihydroxy-5beta-cholan-24-oic acid [cytosol] + 2 sodium [cytosol]
   Genes: Slc10a1 or Slc10a2

776. 3-Dehydrochenodeoxycholic acid ABC bile acid transporter
   atp c10h12n5o13p3 [cytosol] + h2o [cytosol] + 3-dehydrochenodeoxychollyc acid; 7oxo-3alpha-hydroxy-5beta-cholan-24-oic acid [cytosol] -> proton [cytosol] + phosphate [cytosol] + adp c10h12n5o10p2 [cytosol] + 3-dehydrochenodeoxychollyc acid; 7oxo-3alpha-hydroxy-5beta-cholan-24-oic acid [extracellular space]
   Genes: Abcc3 or Abcb11 or Abcc2 or Abcc4

777. 3-Dehydrochenodeoxycholic acid transport via sodium cotransport
   2 sodium [extracellular space] + 3-dehydrochenodeoxychollyc acid; 7oxo-3alpha-hydroxy-5beta-cholan-24-oic acid [extracellular space] -> 2 sodium [cytosol] + 3-dehydrochenodeoxychollyc acid; 7oxo-3alpha-hydroxy-5beta-cholan-24-oic acid [cytosol]
   Genes: Slc10a1 or Slc10a2

778. 3-Dehydrocholic acid  ABC bile acid transporter
   atp c10h12n5o13p3 [cytosol] + h2o [cytosol] + 3-dehydrocholic acid; 3oxo-7alpha,12alpha-dihydroxy-5beta-cholan-24-oic acid [cytosol] -> proton [cytosol] + phosphate [cytosol] + adp c10h12n5o10p2 [cytosol] + 3-dehydrocholic acid; 3oxo-7alpha,12alpha-dihydroxy-5beta-cholan-24-oic acid [extracellular space]
   Genes: Abcc3 or Abcb11 or Abcc2 or Abcc4

779. 3-Dehydrocholic acid  transport via sodium cotransport
   2 sodium [extracellular space] + 3-dehydrocholic acid; 3oxo-7alpha,12alpha-dihydroxy-5beta-cholan-24-oic acid [extracellular space] -> 2 sodium [cytosol] + 3-dehydrocholic acid; 3oxo-7alpha,12alpha-dihydroxy-5beta-cholan-24-oic acid [cytosol]
   Genes: Slc10a1 or Slc10a2

780. 7-Dehydrochenodeoxycholic acid ABC bile acid transporter
   atp c10h12n5o13p3 [cytosol] + h2o [cytosol] + 7-dehydrochenodeoxycholic acid; 7oxo-3alpha-hydroxy-5beta-cholan-24-oic acid [cytosol] -> proton [cytosol] + phosphate [cytosol] + adp c10h12n5o10p2 [cytosol] + 7-dehydrochenodeoxycholic acid; 7oxo-3alpha-hydroxy-5beta-cholan-24-oic acid [extracellular space]
   Genes: Abcc3 or Abcb11 or Abcc2 or Abcc4

781. 7-Dehydrochenodeoxycholic acid transport via sodium cotransport
   2 sodium [extracellular space] + 7-dehydrochenodeoxycholic acid; 7oxo-3alpha-hydroxy-5beta-cholan-24-oic acid [extracellular space] -> 2 sodium [cytosol] + 7-dehydrochenodeoxycholic acid; 7oxo-3alpha-hydroxy-5beta-cholan-24-oic acid [cytosol]
   Genes: Slc10a1 or Slc10a2

782. 7-Dehydrocholic acid ABC bile acid transporter
   atp c10h12n5o13p3 [cytosol] + h2o [cytosol] + 7-dehydrocholic acid; 7-oxodeoxycholic acid; 7oxo-3alpha,12alpha-dihydroxy-5beta-cholan-24-oic acid [cytosol] -> proton [cytosol] + phosphate [cytosol] + adp c10h12n5o10p2 [cytosol] + 7-dehydrocholic acid; 7-oxodeoxycholic acid; 7oxo-3alpha,12alpha-dihydroxy-5beta-cholan-24-oic acid [extracellular space]
   Genes: Abcc3 or Abcb11 or Abcc2 or Abcc4

783. 7-Dehydrocholic acid transport via sodium cotransport
   2 sodium [extracellular space] + 7-dehydrocholic acid; 7-oxodeoxycholic acid; 7oxo-3alpha,12alpha-dihydroxy-5beta-cholan-24-oic acid [extracellular space] -> 2 sodium [cytosol] + 7-dehydrocholic acid; 7-oxodeoxycholic acid; 7oxo-3alpha,12alpha-dihydroxy-5beta-cholan-24-oic acid [cytosol]
   Genes: Slc10a1 or Slc10a2

784. Transport by Atb Binding Cassette Transporter ABCc2 into Extracellular Space
   atp c10h12n5o13p3 [cytosol] + h2o [cytosol] + coproporphyrin iii [cytosol] -> proton [cytosol] + phosphate [cytosol] + adp c10h12n5o10p2 [cytosol] + coproporphyrin iii [extracellular space]
   Genes: Abcc2 or Abcb6

785. Transport by OATP1B Carriers into Extracellular Space
   bicarbonate [cytosol] + coproporphyrin iii [extracellular space] -> bicarbonate [extracellular space] + coproporphyrin iii [cytosol]
   Genes: Slco1b3 or Slco1b3 or Slco2b1

786. Coprostanol ABC bile acid transporter
   atp c10h12n5o13p3 [cytosol] + h2o [cytosol] + coprostanol [cytosol] -> proton [cytosol] + phosphate [cytosol] + adp c10h12n5o10p2 [cytosol] + coprostanol [extracellular space]
   Genes: Abcc3 or Abcb11 or Abcc2 or Abcc4

787. Coprostanol transport via sodium cotransport
   2 sodium [extracellular space] + coprostanol [extracellular space] -> 2 sodium [cytosol] + coprostanol [cytosol]
   Genes: Slc10a1 or Slc10a2

788. Creatine transport (sodium symport) (2:1)
   2 sodium [extracellular space] + creatine cytosol [extracellular space] <-> creatine cytosol [cytosol] + 2 sodium [cytosol]
   Genes: Slc6a8

789. Neurotransmitter:Sodium Symporter (NSS) TCDB:2.A.22.3.4
   creatine cytosol [cytosol] <-> creatine cytosol [extracellular space]
   Genes: Slc6a8

790. Copper transport (uniport)
   copper [extracellular space] -> copper [cytosol]
   Genes: Slc31a2 or Slc31a1

791. Copper ATPase, golgi
   atp c10h12n5o13p3 [cytosol] + h2o [cytosol] + copper [cytosol] -> phosphate [cytosol] + proton [extracellular space] + adp c10h12n5o10p2 [cytosol] + copper [extracellular space]
   Genes: Atp7a or Atp7b

792. Transport of Bile Acid, Sulfochenodeoxycholate, Active Transport
   atp c10h12n5o13p3 [cytosol] + h2o [cytosol] + sulfochenodeoxycholate [cytosol] -> proton [cytosol] + phosphate [cytosol] + adp c10h12n5o10p2 [cytosol] + sulfochenodeoxycholate [extracellular space]
   Genes: Abcc3 or Abcc4 or Abcc2 or Abcg2

793. Glycoside-Pentoside-Hexuronide (GPH):Cation Symporter TCDB:2.A.28.1.1
   2 sodium [extracellular space] + sulfochenodeoxycholate [extracellular space] -> 2 sodium [cytosol] + sulfochenodeoxycholate [cytosol]
   Genes: Slc10a1

794. Isochenodeoxycholic acid ABC bile acid transporter
   atp c10h12n5o13p3 [cytosol] + h2o [cytosol] + isochenodeoxycholic acid; 3beta,7alpha-dihydroxy-5beta-cholanic acid [cytosol] -> proton [cytosol] + phosphate [cytosol] + adp c10h12n5o10p2 [cytosol] + isochenodeoxycholic acid; 3beta,7alpha-dihydroxy-5beta-cholanic acid [extracellular space]
   Genes: Abcc3 or Abcb11 or Abcc2 or Abcc4

795. Isochenodeoxycholic acid transport via sodium cotransport
   2 sodium [extracellular space] + isochenodeoxycholic acid; 3beta,7alpha-dihydroxy-5beta-cholanic acid [extracellular space] -> 2 sodium [cytosol] + isochenodeoxycholic acid; 3beta,7alpha-dihydroxy-5beta-cholanic acid [cytosol]
   Genes: Slc10a1 or Slc10a2

796. Isocholic acid ABC bile acid transporter
   atp c10h12n5o13p3 [cytosol] + h2o [cytosol] + isochenodeoxycholic acid; 3beta,7alpha,12alpha-trihydroxy-5beta-cholanic acid [cytosol] -> proton [cytosol] + phosphate [cytosol] + adp c10h12n5o10p2 [cytosol] + isochenodeoxycholic acid; 3beta,7alpha,12alpha-trihydroxy-5beta-cholanic acid [extracellular space]
   Genes: Abcc3 or Abcb11 or Abcc2 or Abcc4

797. Isocholic acid transport via sodium cotransport
   2 sodium [extracellular space] + isochenodeoxycholic acid; 3beta,7alpha,12alpha-trihydroxy-5beta-cholanic acid [extracellular space] -> 2 sodium [cytosol] + isochenodeoxycholic acid; 3beta,7alpha,12alpha-trihydroxy-5beta-cholanic acid [cytosol]
   Genes: Slc10a1 or Slc10a2

798. Mg influx via ion channel
   magnesium [extracellular space] -> magnesium [cytosol]
   Genes: Trpm6 or Trpm7

799. magnesium efflux, sodium dependent
   sodium [extracellular space] + magnesium [cytosol] -> sodium [cytosol] + magnesium [extracellular space]
   Genes: Slc41a1

800. Transport by ABCa11 into Extracellular Space
   atp c10h12n5o13p3 [cytosol] + h2o [cytosol] + 5,10-methylenetetrahydrofolate [cytosol] -> proton [cytosol] + phosphate [cytosol] + adp c10h12n5o10p2 [cytosol] + 5,10-methylenetetrahydrofolate [extracellular space]
   Genes: Abcc1 or Abcc2 or Abcc5 or Abcg2

801. Transport by Folr into Extracellular Space
   5,10-methylenetetrahydrofolate [extracellular space] -> 5,10-methylenetetrahydrofolate [cytosol]
   Genes: Folr1

802. Release of Heme into the Blood
   protoheme c34h30fen4o4 [cytosol] -> protoheme c34h30fen4o4 [extracellular space]
   Genes: Slc46a1 or Flvcr1

803. heme transport
   protoheme c34h30fen4o4 [extracellular space] <-> protoheme c34h30fen4o4 [cytosol]
   Genes: Slc46a1 or Lrp1 or Slc48a1 or Flvcr1

804. Ursocholic acid ABC bile acid transporter
   atp c10h12n5o13p3 [cytosol] + h2o [cytosol] + ursocholic acid; 3alpha,7beta,12alpha-trihydroxy-5beta-cholan-24-oic acid; 3alpha,7beta,12alpha-trihydroxy-5beta-cholanic acid; 7beta-hydroxyisocholic acid; 7-epicholic acid [cytosol] -> proton [cytosol] + phosphate [cytosol] + adp c10h12n5o10p2 [cytosol] + ursocholic acid; 3alpha,7beta,12alpha-trihydroxy-5beta-cholan-24-oic acid; 3alpha,7beta,12alpha-trihydroxy-5beta-cholanic acid; 7beta-hydroxyisocholic acid; 7-epicholic acid [extracellular space]
   Genes: Abcc3 or Abcb11 or Abcc2 or Abcc4

805. Ursocholic acid transport via sodium cotransport
   2 sodium [extracellular space] + ursocholic acid; 3alpha,7beta,12alpha-trihydroxy-5beta-cholan-24-oic acid; 3alpha,7beta,12alpha-trihydroxy-5beta-cholanic acid; 7beta-hydroxyisocholic acid; 7-epicholic acid [extracellular space] -> 2 sodium [cytosol] + ursocholic acid; 3alpha,7beta,12alpha-trihydroxy-5beta-cholan-24-oic acid; 3alpha,7beta,12alpha-trihydroxy-5beta-cholanic acid; 7beta-hydroxyisocholic acid; 7-epicholic acid [cytosol]
   Genes: Slc10a1 or Slc10a2

806. Zinc (Zn2+)-Iron (Fe2+) Permease (ZIP), TCDB:2.A.55.2.3
   proton [extracellular space] + zinc [extracellular space] -> proton [cytosol] + zinc [cytosol]
   Genes: Slc39a12 or Slc39a4 or Slc30a8 or Slc30a10 or Slc39a13 or Slc39a8 or Slc39a14 or Slc11a1 or Slc39a9 or Slc39a6 or Slc39a5 or Slc39a3 or Slc39a11 or Slc39a10 or Slc39a1 or Slc30a9

807. Zinc extracellular transport
   zinc [cytosol] -> zinc [extracellular space]
   Genes: Slc30a4 or Slc30a1

Subsystem: TRANSPORT, EXTRACELLULAR